One subsystem of AGORA2 Streptococcus pneumoniae BS458, a genome-scale metabolic model of Streptococcus pneumoniae BS458, version 2.01: 3 reactions.

reaction | equation | compartment | EC | gene rule | PMID
beta-glucuronidase, hyaluronan degradation | H2O + hyaluronan → D-glucuronate + hyaluronan degradation product 1 | extracellular space | 3.2.1.31 | - | -
beta-N-acetylhexosaminidase, hyaluronan degradation | H2O + hyaluronan degradation product 1 → N-acetyl-D-glucosamine + hyaluronan biosynthesis, precursor 1 | extracellular space | 3.2.1.52 | - | -
beta-glucuronidase, hyaluronan degradation | 2 H2O + hyaluronan biosynthesis, precursor 1 → N-acetyl-D-glucosamine + D-glucuronate | extracellular space | 3.2.1.31 | - | -

Subsystem: Hyaluronan metabolism